P. distasonis H1 (complicatedZ/CGP): Amino sugar and nucleotide sugar metabolism
Organism: an organism or community that the file does not name
15 reactions and 26 genes.
The model file names no subsystems; reactions are grouped by the subsystem or pathway that their identifiers have in BiGG, VMH, KEGG or MetaCyc, so a group may be only a fragment of its pathway.

reaction | equation | compartment | EC | gene rule | PMID
rxn01750_c0: CDPglucose 4,6-hydro-lyase | CDP-glucose -> H2O + CDP-4-dehydro-6-deoxy-D-glucose | cytosol | 4.2.1.45 | BHIDAHBG_00089 | -
rxn00292_c0: UDP-N-acetyl-D-glucosamine 2-epimerase | H2O + UDP-N-acetylglucosamine -> UDP + N-Acetyl-D-mannosamine | cytosol | 3.2.1.183, 5.1.3.14 | BHIDAHBG_00152 or BHIDAHBG_01532 or BHIDAHBG_00900 or BHIDAHBG_03966 or BHIDAHBG_01758 | -
rxn01322_c0: N-Acetylneuraminate pyruvate-lyase (N-acetyl-D-mannosamine-forming) | Neu5Ac <-> Pyruvate + N-Acetyl-D-mannosamine | cytosol | 2.7.1.59, 4.1.3.3, 4.2.1.66 | BHIDAHBG_03459 | -
rxn01316_c0: phosphoenolpyruvate:N-acetyl-D-mannosamine C-(1-carboxyvinyl)transferase (phosphate-hydrolysing, 2-carboxy-2-oxoethyl-forming) | H2O + Phosphoenolpyruvate + N-Acetyl-D-mannosamine -> Phosphate + Neu5Ac | cytosol | 2.5.1.56, 4.1.3.19 | BHIDAHBG_00018 | -
rxn00897_c0: N-acetyl-D-glucosamine 2-epimerase | N-Acetyl-D-glucosamine <-> N-Acetyl-D-mannosamine | cytosol | 2.7.1.59, 5.1.3.8 | BHIDAHBG_03460 | -
rxn08044_c0: N-acetylmuramate 6-phosphate hydro-lyase (N-acetyl-D-glucosamine 6-phosphate forming) | H2O + MurNAc 6-phosphate <-> H+ + D-Lactate + N-Acetyl-D-glucosamine 6-phosphate | cytosol | 4.2.1.126 | BHIDAHBG_01494 | -
rxn01484_c0: N-Acetyl-D-glucosamine-6-phosphate amidohydrolase | H2O + N-Acetyl-D-glucosamine 6-phosphate <-> Acetate + D-Glucosamine phosphate | cytosol | 3.5.1.25 | BHIDAHBG_01331 or BHIDAHBG_03642 or BHIDAHBG_01330 | -
rxn00552_c0: D-glucosamine-6-phosphate aminohydrolase (ketol isomerizing) | H2O + D-Glucosamine phosphate -> NH3 + D-fructose-6-phosphate | cytosol | 3.5.99.6 | BHIDAHBG_04448 or BHIDAHBG_01329 | -
rxn01485_c0: D-Glucosamine 1-phosphate 1,6-phosphomutase | D-Glucosamine1-phosphate <-> D-Glucosamine phosphate | cytosol | 5.4.2.10 | BHIDAHBG_01016 | -
rxn01506_c0: N-Acetyl-D-glucosamine 6-phosphate 2-epimerase | N-Acetyl-D-glucosamine 6-phosphate <-> N-Acetylmannosamine 6-phosphate | cytosol | 5.1.3.9 | BHIDAHBG_02328 | -
rxn00297_c0: UDP-N-acetyl-D-glucosamine 2-epimerase | UDP-N-acetylglucosamine <-> UDP-N-acetyl-D-mannosamine | cytosol | 5.1.3.14 | BHIDAHBG_00152 or BHIDAHBG_01532 or BHIDAHBG_00900 or BHIDAHBG_03966 or BHIDAHBG_01758 | -
rxn02377_c0: UDP-N-acetyl-D-mannosamine:NAD+ 1-oxidoreductase | H2O + 2 NAD + UDP-N-acetyl-D-mannosamine <-> 2 NADH + 3 H+ + UDP-N-acetyl-D-mannosaminouronate | cytosol | 1.1.1.-, 1.1.1.336 | BHIDAHBG_01748 or BHIDAHBG_03965 or BHIDAHBG_01550 | -
rxn02285_c0: UDP-N-acetylmuramate:NADP+ oxidoreductase | NADP + UDP-MurNAc <-> NADPH + H+ + UDP-N-acetylglucosamine enolpyruvate | cytosol | 1.1.1.158, 1.3.1.98 | BHIDAHBG_00359 | -
rxn00461_c0: Phosphoenolpyruvate:UDP-N-acetyl-D-glucosamine 1-carboxyvinyl-transferase | UDP-N-acetylglucosamine + Phosphoenolpyruvate -> Phosphate + UDP-N-acetylglucosamine enolpyruvate | cytosol | 2.5.1.7 | BHIDAHBG_02105 | -
rxn00298_c0: UDP-N-acetyl-D-glucosamine:NAD+ 6-oxidoreductase | H2O + 2 NAD + UDP-N-acetylglucosamine <-> 2 NADH + 3 H+ + UDP-N-acetyl-D-glucosaminouronate | cytosol | 1.1.1.136 | BHIDAHBG_02305 or BHIDAHBG_04224 or BHIDAHBG_00196 or BHIDAHBG_01548 | -